One subsystem of CC (cumbof/muODE), a genome-scale metabolic model of an organism or community that the file does not name: 10 reactions and 10 genes.

- H2O + 2 ATP + L-Glutamine + H2CO3 => Phosphate + 2 H+ + 2 ADP + L-Glutamate + Carbamoylphosphate in the cytosol. hydrogen-carbonate:L-glutamine amido-ligase (ADP-forming, carbamate-phosphorylating) (EC 6.3.5.5), encoded by CP102277_1_1804 and CP102277_1_1805.
- L-Glutamate + Acetyl-CoA => H+ + CoA + N-Acetyl-L-glutamate in the cytosol. Acetyl-CoA:L-glutamate N-acetyltransferase (EC 2.3.1.1), encoded by CP102277_1_1303 or CP102277_1_2078.
- ATP + N-Acetyl-L-glutamate <=> ADP + n-acetylglutamyl-phosphate in the cytosol. ATP:N-acetyl-L-glutamate 5-phosphotransferase (EC 2.7.2.8), encoded by CP102277_1_2077.
- Phosphate + NADP + 2-Acetamido-5-oxopentanoate <=> H+ + NADPH + n-acetylglutamyl-phosphate in the cytosol. N-acetyl-L-glutamate-5-semialdehyde:NADP+ 5-oxidoreductase (phosphrylating) (EC 1.2.1.38), encoded by CP102277_1_2080.
- L-Glutamate + N-Acetylornithine => N-Acetyl-L-glutamate + Ornithine in the cytosol. N2-Acetyl-L-ornithine:L-glutamate N-acetyltransferase (EC 2.3.1.35), encoded by CP102277_1_2078.
- Carbamoylphosphate + Ornithine => Phosphate + H+ + Citrulline in the cytosol. Carbamoyl-phosphate:L-ornithine carbamoyltransferase (EC 2.1.3.3), encoded by CP102277_1_389.
- ATP + L-Aspartate + Citrulline => PPi + 2 H+ + AMP + L-Argininosuccinate in the cytosol. L-Citrulline:L-aspartate ligase (AMP-forming) (EC 6.3.4.5), encoded by CP102277_1_2085.
- L-Argininosuccinate <=> Fumarate + L-Arginine in the cytosol. 2-(Nomega-L-arginino)succinate arginine-lyase (fumarate-forming) (EC 4.3.2.1), encoded by CP102277_1_1303.
- 2-Oxoglutarate + N-Acetylornithine <=> L-Glutamate + 2-Acetamido-5-oxopentanoate in the cytosol. N2-Acetyl-L-ornithine:2-oxoglutarate aminotransferase (EC 2.6.1.11), encoded by CP102277_1_1214 or CP102277_1_2076.
- 2 ATP + H2CO3 + NH3 => Phosphate + 2 H+ + 2 ADP + Carbamoylphosphate in the cytosol. rxn07456 (EC 6.3.5.5), encoded by CP102277_1_1804 and CP102277_1_1805.

Subsystem: L-arginine biosynthesis II (acetyl cycle)